One subsystem of 1496.3082.PATRIC.KEGGprot.bhi (csbl/cdifficile_diet_interactions), a genome-scale metabolic model of an organism or community that the file does not name: 9 reactions and 19 genes.
The model file names no subsystems; reactions are grouped by the subsystem or pathway that their identifiers have in BiGG, VMH, KEGG or MetaCyc, so a group may be only a fragment of its pathway.
Gene identifiers with a prefix, such as cbol:CGC65_05135, appear to be sequence matches in KEGG and can belong to other species.

1. Aminomethyltransferase, EC 1.4.4.2, 1.8.1.4, 2.1.2.10
   NAD + Glycine + Tetrahydrofolate ⇌ NADH + CO2 + NH3 + 5-10-Methylenetetrahydrofolate  (cytosol)
   Genes: cbol:CGC65_05135 or cdf:CD630_07290 or cdc:CD196_1581 or cdf:CD630_16570 or cdf:CD630_07230 or cdf:CD630_00390

2. Phosphoglycolate Phosphatase, Glyoxysomal, EC 3.1.3.18
   2-Phosphoglycolate + H2O → Glycolate + Phosphate  (cytosol)
   Genes: lwi:UE46_00685 or cdf:CD630_36050 or cdf:CD630_25730

3. (S)-2-Hydroxy-Acid Oxidase, EC 1.1.3.15
   O2 + Glycolate → H2O2 + Glyoxalate  (cytosol)
   Genes: bts:Btus_1991 or cdf:CD630_11730

4. 2-Keto-4-Hydroxyglutaric Aldolase, EC 4.1.3.16, 4.1.3.42
   4-Hydroxy-2-oxoglutarate ⇌ Pyruvate + Glyoxalate  (cytosol)
   Genes: cdf:CD630_36260

5. (R)-Glycerate:NADP+ oxidoreductase, EC 1.1.1.60
   NADP + Glycerate ⇌ NADPH + H+ + Tartronate semialdehyde  (cytosol)
   Genes: cdc:CD196_2655

6. 2-Hydroxy-3-Oxopropionate Reductase, EC 1.1.1.60
   NAD + Glycerate ⇌ NADH + H+ + Tartronate semialdehyde  (cytosol)
   Genes: cdc:CD196_2655

7. Oxalate Decarboxylase, EC 4.1.1.2
   Oxalate + H+ → CO2 + Formate  (cytosol)
   Genes: bbar:RHAL1_03023

8. Nad+ Oxidoreductase, EC 1.17.1.9, 1.2.1.2
   NAD + Formate → NADH + CO2  (cytosol)
   Genes: tos:Theos_1375 or soh:D1869_01445 or laqu:R2C4_16760 or colw:A3Q33_18170

9. CAT, EC 1.11.1.21, 1.11.1.6
   2 H2O2 → 2 H2O + O2  (cytosol)
   Genes: rsa:RSal33209_0845

Subsystem: Glyoxylate and dicarboxylate metabolism